One subsystem of output_orthofinder_from_LF82 (PaulineGHG/aucomana), a genome-scale metabolic model of an organism or community that the file does not name: 7 reactions and 7 genes.

1. Inosine-5'-monophosphate dehydrogenase
   NAD+ + IMP + H2O <-> XMP + NADH + H+  (cytosol)
   Genes: SF2554

2. 5'-nucleotidase yfbR
   XMP + H2O -> xanthosine + phosphate  (cytosol)
   Genes: (SF2367) or (SF4405)

3. Nonspecific ribonucleoside hydrolase rihC
   xanthosine + H2O -> D-ribofuranose + xanthine  (cytosol)
   Genes: SF0027

4. Xanthine dehydrogenase
   xanthine + H2O + NAD+ <-> urate + NADH + H+  (cytosol)
   Genes: (SF2868) or (SF2870) or (SF2869)

5. 5'-nucleotidase yfbR
   IMP + H2O -> inosine + phosphate  (cytosol)
   Genes: (SF2367) or (SF4405)

6. Nonspecific ribonucleoside hydrolase rihC
   inosine + H2O -> D-ribofuranose + hypoxanthine  (cytosol)
   Genes: SF0027

7. Xanthine dehydrogenase
   hypoxanthine + NAD+ + H2O -> xanthine + NADH + H+  (cytosol)
   Genes: (SF2868) or (SF2870) or (SF2869)

Genes: SF2554, SF0027, SF2367, SF4405, SF2868, SF2870, SF2869

Subsystem: adenosine nucleotides degradation I